Organism: Escherichia coli (strain SMS-3-5 / SECEC)
Category: Metabolite Pathway / Metabolic
Propagated by homology from SMP0641546

## Summary
Phospholipids are membrane components in E. coli. The major phospholipids of E. coli are phosphatidylethanolamine, phosphatidylglycerol, and cardiolipin. All phospholipids contain sn-glycerol-3-phosphate esterified with fatty acids at the sn-1 and sn-2 positions. The reaction starts from a glycerone phosphate (dihydroxyacetone phosphate) produced in glycolysis. The glycerone phosphate is transformed into an sn-glycerol 3-phosphate (glycerol 3 phosphate) by NADPH-driven glycerol-3-phosphate dehydrogenase. sn-Glycerol 3-phosphate is transformed to a 1-acyl-sn-glycerol 3-phosphate (lysophosphatidic acid). This can be achieved by an sn-glycerol-3-phosphate acyltransferase that interacts either with a long-chain acyl-CoA or with an acyl-[acp]. The 1-acyl-sn-glycerol 3-phosphate is transformed into a 1,2-diacyl-sn-glycerol 3-phosphate (phosphatidic acid) through a 1-acylglycerol-3-phosphate O-acyltransferase. This compound is then converted into a CPD-diacylglycerol through a CTP phosphatidate cytididyltransferase. CPD-diacylglycerol can be transformed either into an L-1-phosphatidylserine or an L-1-phosphatidylglycerol-phosphate through a phosphatidylserine synthase or a phosphatidylglycerophosphate synthase, respectively. The L-1-phosphatidylserine transforms into L-1-phosphatidylethanolamine through a phosphatidylserine decarboxylase. On the other hand, L-1-phosphatidylglycerol-phosphate gets transformed into an L-1-phosphatidyl-glycerol through a phosphatidylglycerophosphatase. These 2 products combine to produce a cardiolipin and an ethanolamine. The L-1 phosphatidyl-glycerol can also interact with cardiolipin synthase resulting in a glycerol and a cardiolipin.

## References
PMID 18708504

Pathway: Cardiolipin Biosynthesis CL(i-19:0/10:0(3-OH)/10:0/10:0) (SMP0669498)